Biosynthesis of cofactors - Zonotrichia leucophrys gambelii (white-crowned sparrow)
KEGG pathway zle01240
Organism: Zonotrichia leucophrys gambelii (white-crowned sparrow) (Eukaryotes > Animals > Birds > Passeriformes)
Genes are placed on KEGG's reference pathway by orthology. The organism may not use every step.
Only part of this genome's gene assignments is listed here.
Class: Pathway map

Heme biosynthesis, animals and fungi, glycine => heme (module M00868, complete in this genome)
(1) Glycine => 5-Aminolevulinate. Succinyl-CoA + Glycine <=> 5-Aminolevulinate + CoA + CO2 (R00830, EC 2.3.1.37). Catalysed by 5-aminolevulinate synthase: ALAS1 (135453281), 135460809.
(2) 5-Aminolevulinate => Porphobilinogen. 2 5-Aminolevulinate <=> Porphobilinogen + 2 H2O (R00036, EC 4.2.1.24). Catalysed by porphobilinogen synthase: ALAD (135454971).
(3) Porphobilinogen => Hydroxymethylbilane. 4 Porphobilinogen + H2O <=> Hydroxymethylbilane + 4 Ammonia (R00084, EC 2.5.1.61). Catalysed by hydroxymethylbilane synthase: HMBS (135457547).
(4) Hydroxymethylbilane => Uroporphyrinogen III. Hydroxymethylbilane <=> Uroporphyrinogen III + H2O (R03165, EC 4.2.1.75). Catalysed by uroporphyrinogen-III synthase: UROS (135449366).
(5) Uroporphyrinogen III => Coproporphyrinogen III. Uroporphyrinogen III <=> Coproporphyrinogen III + 4 CO2 (R03197, EC 4.1.1.37). Catalysed by uroporphyrinogen decarboxylase: UROD (135450830).
(6) Coproporphyrinogen III => Protoporphyrinogen IX. Coproporphyrinogen III + Oxygen <=> Protoporphyrinogen IX + 2 CO2 + 2 H2O (R03220, EC 1.3.3.3). Catalysed by coproporphyrinogen III oxidase: CPOX (135451832).
(7) Protoporphyrinogen IX => Protoporphyrin. Protoporphyrinogen IX + 3 Oxygen <=> Protoporphyrin + 3 Hydrogen peroxide (R03222, EC 1.3.3.4). Catalysed by protoporphyrinogen/coproporphyrinogen III oxidase: PPOX (135457765).
(8) Protoporphyrin => Heme. Protoporphyrin + Fe2+ <=> Heme + 2 H+ (R00310, EC 4.98.1.1). Catalysed by protoporphyrin/coproporphyrin ferrochelatase: FECH (135459490).

Ubiquinone biosynthesis, eukaryotes, 4-hydroxybenzoate + polyprenyl-PP => ubiquinone (module M00128, complete in this genome)
(1) 4-Hydroxybenzoate + all-trans-Polyprenyl diphosphate => 4-Hydroxy-3-polyprenylbenzoate. all-trans-Polyprenyl diphosphate + 4-Hydroxybenzoate <=> 4-Hydroxy-3-polyprenylbenzoate + Diphosphate (R05000, EC 2.5.1.39). Catalysed by 4-hydroxybenzoate polyprenyltransferase: COQ2 (135446851).
(2) 4-Hydroxy-3-polyprenylbenzoate => 3,4-Dihydroxy-5-polyprenylbenzoate. 4-Hydroxy-3-polyprenylbenzoate + 2 Reduced [2Fe-2S] ferredoxin + Oxygen + 2 H+ <=> 3,4-Dihydroxy-5-polyprenylbenzoate + 2 Oxidized [2Fe-2S] ferredoxin + H2O (R08770, EC 1.14.15.45). Catalysed by 4-hydroxy-3-polyprenylbenzoate 5-hydroxylase / 2-methoxy-6-polyprenylphenol 4-hydroxylase: COQ6 (135448025).
(3) 3,4-Dihydroxy-5-polyprenylbenzoate => 3-Methoxy-4-hydroxy-5-polyprenylbenzoate. 3,4-Dihydroxy-5-polyprenylbenzoate + S-Adenosyl-L-methionine <=> 3-Methoxy-4-hydroxy-5-polyprenylbenzoate + S-Adenosyl-L-homocysteine (R08771, EC 2.1.1.114). Catalysed by polyprenyldihydroxybenzoate methyltransferase / 3-demethylubiquinol 3-O-methyltransferase: COQ3 (135445193).
(4) 3-Methoxy-4-hydroxy-5-polyprenylbenzoate => 2-Polyprenyl-6-methoxyphenol. 3-Methoxy-4-hydroxy-5-polyprenylbenzoate <=> 2-Polyprenyl-6-methoxyphenol + CO2 (R08772, EC 4.1.1.130). Catalysed by 4-hydroxy-3-methoxy-5-polyprenylbenzoate decarboxylase: COQ4 (135455144).
(5) 2-Polyprenyl-6-methoxyphenol => 2-Methoxy-6-all-trans-polyprenyl-1,4-benzoquinol. 2-Polyprenyl-6-methoxyphenol + 2 Reduced [2Fe-2S] ferredoxin + Oxygen + 2 H+ <=> 2-Methoxy-6-all-trans-polyprenyl-1,4-benzoquinol + 2 Oxidized [2Fe-2S] ferredoxin + H2O (R13426, EC 1.14.15.46). Catalysed by 4-hydroxy-3-polyprenylbenzoate 5-hydroxylase / 2-methoxy-6-polyprenylphenol 4-hydroxylase: COQ6.
(6) 2-Methoxy-6-all-trans-polyprenyl-1,4-benzoquinol => 5-Methoxy-2-methyl-3-(all-trans-polyprenyl)benzene-1,4-diol. S-Adenosyl-L-methionine + 2-Methoxy-6-all-trans-polyprenyl-1,4-benzoquinol <=> S-Adenosyl-L-homocysteine + 5-Methoxy-2-methyl-3-(all-trans-polyprenyl)benzene-1,4-diol (R09737, EC 2.1.1.201). Catalysed by 2-methoxy-6-polyprenyl-1,4-benzoquinol methylase: COQ5 (135454650).
(7) 5-Methoxy-2-methyl-3-(all-trans-polyprenyl)benzene-1,4-diol => 2-Polyprenyl-3-methyl-6-methoxy-1,4-benzoquinone. Reaction R13456.
(8) 2-Polyprenyl-3-methyl-6-methoxy-1,4-benzoquinone => 2-Polyprenyl-3-methyl-5-hydroxy-6-methoxy-1,4-benzoquinone. 2-Polyprenyl-3-methyl-6-methoxy-1,4-benzoquinone + NADH + Oxygen <=> 2-Polyprenyl-3-methyl-5-hydroxy-6-methoxy-1,4-benzoquinone + NAD+ + H2O (R13408, EC 1.14.13.253). Catalysed by 3-demethoxyubiquinone 3-hydroxylase (NADH): COQ7 (135454063).
(9) 2-Polyprenyl-3-methyl-5-hydroxy-6-methoxy-1,4-benzoquinone => Ubiquinone. 2-Polyprenyl-3-methyl-5-hydroxy-6-methoxy-1,4-benzoquinone + S-Adenosyl-L-methionine <=> Ubiquinone + S-Adenosyl-L-homocysteine (R08781, EC 2.1.1.64). Catalysed by polyprenyldihydroxybenzoate methyltransferase / 3-demethylubiquinol 3-O-methyltransferase: COQ3.

Ascorbate biosynthesis, animals, glucose-1P => ascorbate (module M00129, complete in this genome)
(1) D-Glucose 1-phosphate => UDP-glucose. UTP + D-Glucose 1-phosphate <=> Diphosphate + UDP-glucose (R00289, EC 2.7.7.9). Catalysed by UTP--glucose-1-phosphate uridylyltransferase: UGP2 (135445964).
(2) UDP-glucose => UDP-glucuronate. UDP-glucose + H2O + 2 NAD+ <=> UDP-glucuronate + 2 NADH + 2 H+ (R00286, EC 1.1.1.22). Catalysed by UDPglucose 6-dehydrogenase: UGDH (135446483).
(3) UDP-glucuronate => beta-D-Glucuronoside. UDP-glucuronate + ROH <=> UDP + beta-D-Glucuronoside (R01383, EC 2.4.1.17). Catalysed by glucuronosyltransferase: 135450575, 135450658, 135450660, 135450661, 135450670, 135450675.
(4) beta-D-Glucuronoside => D-Glucuronate. H2O + beta-D-Glucuronoside <=> D-Glucuronate + Alcohol (R01478, EC 3.2.1.31). Catalysed by beta-glucuronidase: GUSB (135455657).
(5) D-Glucuronate => L-Gulonate. L-Gulonate + NADP+ <=> D-Glucuronate + NADPH + H+ (R01481, EC 1.1.1.2). Catalysed by alcohol dehydrogenase (NADP+): AKR1A1 (135450999).
(6) L-Gulonate => L-Gulono-1,4-lactone. L-Gulono-1,4-lactone + H2O <=> L-Gulonate (R02933, EC 3.1.1.17). Catalysed by gluconolactonase: 135448980.
(7) L-Gulono-1,4-lactone => Ascorbate. L-Gulono-1,4-lactone + Oxygen <=> L-xylo-Hexulonolactone + Hydrogen peroxide (R03184, EC 1.1.3.8). Catalysed by L-gulonolactone oxidase: 135441553. Then: Ascorbate <=> L-xylo-Hexulonolactone (R00647). Non-enzymatic. Alternatively: L-Gulono-1,4-lactone + Oxygen <=> Ascorbate + Hydrogen peroxide (R10053, EC 1.1.3.8). Catalysed by L-gulonolactone oxidase: 135441553.

Adenine ribonucleotide biosynthesis, IMP => ADP,ATP (module M00049, complete in this genome)
(1) IMP => N6-(1,2-Dicarboxyethyl)-AMP. GTP + IMP + L-Aspartate <=> GDP + Orthophosphate + N6-(1,2-Dicarboxyethyl)-AMP (R01135, EC 6.3.4.4). Catalysed by adenylosuccinate synthase: ADSS2 (135445785), ADSS1 (135448431).
(2) N6-(1,2-Dicarboxyethyl)-AMP => AMP. N6-(1,2-Dicarboxyethyl)-AMP <=> Fumarate + AMP (R01083, EC 4.3.2.2). Catalysed by adenylosuccinate lyase: ADSL (135442495).
(3) AMP => ADP. ATP + AMP <=> 2 ADP (R00127, EC 2.7.4.3). Catalysed by adenylate kinase: AK7 (135448783), AK4 (135450911), AK5 (135451155), AK8 (135455002), AK1 (135455114), AK2 (135457212); adenylate kinase: AK6 (135459991); adenylate/nucleoside-diphosphate kinase: AK9 (135445430). Alternatively: Nucleoside triphosphate + AMP <=> NDP + ADP (R00333, EC 2.7.4.10). Catalysed by nucleoside-triphosphate--adenylate kinase: AK3 (135459681).
(4) ADP => ATP. ATP + NDP <=> ADP + Nucleoside triphosphate (R00331, EC 2.7.4.6). Catalysed by adenylate/nucleoside-diphosphate kinase: AK9.

Pyrimidine ribonucleotide biosynthesis, UMP => UDP/UTP,CDP/CTP (module M00052, complete in this genome)
(1) UMP <=> UDP. ATP + UMP <=> ADP + UDP (R00158, EC 2.7.4.14). Catalysed by UMP-CMP kinase: CMPK1 (135451175); UMP-CMP kinase 2, mitochondrial: CMPK2 (135446368).
(2) UDP <=> UTP. ATP + UDP <=> ADP + UTP (R00156, EC 2.7.4.6). Catalysed by adenylate/nucleoside-diphosphate kinase: AK9.
(3) UTP => CTP. ATP + UTP + Ammonia <=> ADP + Orthophosphate + CTP (R00571, EC 6.3.4.2). Catalysed by CTP synthase: CTPS2 (135445488), CTPS1 (135457163). Alternatively: ATP + UTP + L-Glutamine + H2O <=> ADP + Orthophosphate + CTP + L-Glutamate (R00573, EC 6.3.4.2). Catalysed by CTP synthase: CTPS2, CTPS1.
(4) CTP <=> CDP. ATP + CDP <=> ADP + CTP (R00570, EC 2.7.4.6). Catalysed by adenylate/nucleoside-diphosphate kinase: AK9.

C1-unit interconversion, eukaryotes (module M00141, complete in this genome)
(1) Tetrahydrofolate => 5,10-Methylenetetrahydrofolate. 5,10-Methylenetetrahydrofolate + Glycine + H2O <=> Tetrahydrofolate + L-Serine (R00945, EC 2.1.2.1). Catalysed by glycine hydroxymethyltransferase: SHMT1 (135454344), SHMT2 (135459101).
(2) 5,10-Methylenetetrahydrofolate <=> 5,10-Methenyltetrahydrofolate. 5,10-Methylenetetrahydrofolate + NADP+ <=> 5,10-Methenyltetrahydrofolate + NADPH (R01220, EC 1.5.1.5). Catalysed by methylenetetrahydrofolate dehydrogenase (NADP+) / methenyltetrahydrofolate cyclohydrolase / formyltetrahydrofolate synthetase: MTHFD1 (135448400). Alternatively: 5,10-Methylenetetrahydrofolate + NAD+ <=> 5,10-Methenyltetrahydrofolate + NADH (R01218, EC 1.5.1.15). Catalysed by methylenetetrahydrofolate dehydrogenase(NAD+) / 5,10-methenyltetrahydrofolate cyclohydrolase: MTHFD2L (135446924), MTHFD2 (135457002).
(3) 5,10-Methenyltetrahydrofolate <=> 10-Formyltetrahydrofolate. 5,10-Methenyltetrahydrofolate + H2O <=> 10-Formyltetrahydrofolate + H+ (R01655, EC 3.5.4.9). Catalysed by methylenetetrahydrofolate dehydrogenase (NADP+) / methenyltetrahydrofolate cyclohydrolase / formyltetrahydrofolate synthetase: MTHFD1; methylenetetrahydrofolate dehydrogenase(NAD+) / 5,10-methenyltetrahydrofolate cyclohydrolase: MTHFD2L, MTHFD2.
(4) 10-Formyltetrahydrofolate => Tetrahydrofolate. Tetrahydrofolate + Formate + ATP <=> ADP + Orthophosphate + 10-Formyltetrahydrofolate (R00943, EC 6.3.4.3). Catalysed by methylenetetrahydrofolate dehydrogenase (NADP+) / methenyltetrahydrofolate cyclohydrolase / formyltetrahydrofolate synthetase: MTHFD1; monofunctional C1-tetrahydrofolate synthase, mitochondrial: MTHFD1L (135445551).

Coenzyme A biosynthesis, pantothenate => CoA (module M00120, complete in this genome)
(1) Pantothenate => D-4'-Phosphopantothenate. ATP + Pantothenate <=> ADP + D-4'-Phosphopantothenate (R03018, EC 2.7.1.33). Catalysed by type II pantothenate kinase: PANK2 (135447157), PANK1 (135449734), PANK3 (135453522).
(2) D-4'-Phosphopantothenate => (R)-4'-Phosphopantothenoyl-L-cysteine. ATP + D-4'-Phosphopantothenate + L-Cysteine <=> AMP + Diphosphate + (R)-4'-Phosphopantothenoyl-L-cysteine (R04230, EC 6.3.2.51). Catalysed by phosphopantothenate---cysteine ligase (ATP): PPCS (135456718).
(3) (R)-4'-Phosphopantothenoyl-L-cysteine => Pantetheine 4'-phosphate. (R)-4'-Phosphopantothenoyl-L-cysteine <=> Pantetheine 4'-phosphate + CO2 (R03269, EC 4.1.1.36). Catalysed by phosphopantothenoylcysteine decarboxylase: PPCDC (135452414).
(4) Pantetheine 4'-phosphate => Dephospho-CoA. ATP + Pantetheine 4'-phosphate <=> Diphosphate + Dephospho-CoA (R03035, EC 2.7.7.3). Catalysed by phosphopantetheine adenylyltransferase / dephospho-CoA kinase: COASY (135458412).
(5) Dephospho-CoA => CoA. ATP + Dephospho-CoA <=> ADP + CoA (R00130, EC 2.7.1.24). Catalysed by phosphopantetheine adenylyltransferase / dephospho-CoA kinase: COASY.

Molybdenum cofactor biosynthesis, GTP => molybdenum cofactor (module M00880, complete in this genome)
(1) GTP => (8S)-3',8-Cyclo-7,8-dihydroguanosine 5'-triphosphate. GTP + S-Adenosyl-L-methionine + Reduced acceptor <=> (8S)-3',8-Cyclo-7,8-dihydroguanosine 5'-triphosphate + 5'-Deoxyadenosine + L-Methionine + Acceptor (R09394, EC 4.1.99.22). Catalysed by GTP 3',8-cyclase / cyclic pyranopterin monophosphate synthase: MOCS1 (135445828).
(2) (8S)-3',8-Cyclo-7,8-dihydroguanosine 5'-triphosphate => Precursor Z. (8S)-3',8-Cyclo-7,8-dihydroguanosine 5'-triphosphate + H2O <=> Precursor Z + Diphosphate (R11372, EC 4.6.1.17). Catalysed by GTP 3',8-cyclase / cyclic pyranopterin monophosphate synthase: MOCS1.
(3) Precursor Z => Molybdopterin. Precursor Z + 2 Thiocarboxy-[sulfur-carrier protein] <=> Molybdopterin + 2 Sulfur-carrier protein (R09395, EC 2.8.1.12). Catalysed by molybdopterin synthase catalytic subunit: 135459995.
(4) Molybdopterin => Adenylated molybdopterin. ATP + Molybdopterin <=> Diphosphate + Adenylated molybdopterin (R09726, EC 2.7.7.75). Catalysed by gephyrin: GPHN (135448062).
(5) Adenylated molybdopterin => Molybdoenzyme molybdenum cofactor. Adenylated molybdopterin + Molybdate <=> Molybdoenzyme molybdenum cofactor + AMP + H2O (R09735, EC 2.10.1.1). Catalysed by gephyrin: GPHN.

Lipoic acid biosynthesis, animals and bacteria, octanoyl-ACP => dihydrolipoyl-H => dihydrolipoyl-E2 (module M00883, complete in this genome)
(1) Octanoyl-[acp] => [Glycine cleavage system H]-N6-octanoyl-L-lysine. Octanoyl-[acp] + Glycine cleavage system H <=> [Glycine cleavage system H]-N6-octanoyl-L-lysine + Acyl-carrier protein (R12428, EC 2.3.1.181). Catalysed by lipoyl(octanoyl) transferase 2: LIPT2 (135443617).
(2) [Glycine cleavage system H]-N6-octanoyl-L-lysine => Dihydrolipoylprotein. [Glycine cleavage system H]-N6-octanoyl-L-lysine + [Fe-S] cluster scaffold protein carrying a [4Fe-4S]2+ cluster + 2 S-Adenosyl-L-methionine + 2 Reduced [2Fe-2S] ferredoxin + 8 H+ <=> Dihydrolipoylprotein + [Fe-S] cluster scaffold protein + 2 Hydrogen sulfide + 4 Fe2+ + 2 L-Methionine + 2 5'-Deoxyadenosine + 2 Oxidized [2Fe-2S] ferredoxin (R12424, EC 2.8.1.8). Catalysed by lipoyl synthase: LIAS (135446482).
(3) Dihydrolipoylprotein => Enzyme N6-(dihydrolipoyl)lysine. Dihydrolipoylprotein + Lipoyl-carrier protein E2 <=> Glycine cleavage system H + Enzyme N6-(dihydrolipoyl)lysine (R12432, EC 2.3.1.204). Catalysed by lipoyltransferase 1: LIPT1 (135446701).

Glutathione biosynthesis, glutamate => glutathione (module M00118, complete in this genome)
(1) L-Glutamate => gamma-L-Glutamyl-L-cysteine. ATP + L-Glutamate + L-Cysteine <=> ADP + Orthophosphate + gamma-L-Glutamyl-L-cysteine (R00894, EC 6.3.2.2). Catalysed by glutamate---cysteine ligase catalytic subunit: GCLC (135445306); glutamate---cysteine ligase regulatory subunit: GCLM (135450989).
(2) gamma-L-Glutamyl-L-cysteine => Glutathione. ATP + gamma-L-Glutamyl-L-cysteine + Glycine <=> ADP + Orthophosphate + Glutathione (R00497, EC 6.3.2.3). Catalysed by glutathione synthase: GSS (135456293).

NAD biosynthesis, tryptophan => quinolinate => NAD (module M00912, partly present)
(1) L-Tryptophan => L-Formylkynurenine. L-Tryptophan + Oxygen <=> L-Formylkynurenine (R00678, EC 1.13.11.11, 1.13.11.52). Catalysed by tryptophan 2,3-dioxygenase: TDO2 (135446657); indoleamine 2,3-dioxygenase: 135456910.
(2) L-Formylkynurenine => L-Kynurenine. L-Formylkynurenine + H2O <=> Formate + L-Kynurenine (R01959, EC 3.5.1.9). Catalysed by arylformamidase: AFMID (135455450).
(3) L-Kynurenine => 3-Hydroxy-L-kynurenine. L-Kynurenine + Oxygen + NADPH + H+ <=> 3-Hydroxy-L-kynurenine + NADP+ + H2O (R01960, EC 1.14.13.9). Catalysed by kynurenine 3-monooxygenase: KMO (135450250).
(4) 3-Hydroxy-L-kynurenine => 3-Hydroxyanthranilate. 3-Hydroxy-L-kynurenine + H2O <=> 3-Hydroxyanthranilate + L-Alanine (R02668, EC 3.7.1.3). Catalysed by kynureninase: KYNU (135450290).
(5) 3-Hydroxyanthranilate => 2-Amino-3-carboxymuconate semialdehyde. 3-Hydroxyanthranilate + Oxygen <=> 2-Amino-3-carboxymuconate semialdehyde (R02665, EC 1.13.11.6). Catalysed by 3-hydroxyanthranilate 3,4-dioxygenase: HAAO (135444975).
(6) 2-Amino-3-carboxymuconate semialdehyde => Quinolinate. Quinolinate + H2O <=> 2-Amino-3-carboxymuconate semialdehyde (R04293). Non-enzymatic.
(7) Quinolinate => Nicotinate D-ribonucleotide. Reaction R03348.
(8) Nicotinate D-ribonucleotide => Deamino-NAD+. ATP + Nicotinate D-ribonucleotide <=> Diphosphate + Deamino-NAD+ (R03005, EC 2.7.7.1, 2.7.7.18). Catalysed by nicotinamide mononucleotide adenylyltransferase: NMNAT2 (135451047), NMNAT3 (135451534), NMNAT1 (135456556).
(9) Deamino-NAD+ => NAD+. ATP + Deamino-NAD+ + L-Glutamine + H2O <=> AMP + Diphosphate + NAD+ + L-Glutamate (R00257, EC 6.3.5.1). Catalysed by NAD+ synthase (glutamine-hydrolysing): NADSYN1 (135449055).

De novo pyrimidine biosynthesis, glutamine (+ PRPP) => UMP (module M00051, partly present)
(1) L-Glutamine => Carbamoyl phosphate. 2 ATP + L-Glutamine + HCO3- + H2O <=> 2 ADP + Orthophosphate + L-Glutamate + Carbamoyl phosphate (R00575, EC 6.3.5.5). Catalysed by carbamoyl-phosphate synthase / aspartate carbamoyltransferase / dihydroorotase: CAD (135446278).
(2) Carbamoyl phosphate => N-Carbamoyl-L-aspartate. Carbamoyl phosphate + L-Aspartate <=> Orthophosphate + N-Carbamoyl-L-aspartate (R01397, EC 2.1.3.2). Catalysed by carbamoyl-phosphate synthase / aspartate carbamoyltransferase / dihydroorotase: CAD.
(3) N-Carbamoyl-L-aspartate => (S)-Dihydroorotate. (S)-Dihydroorotate + H2O <=> N-Carbamoyl-L-aspartate (R01993, EC 3.5.2.3). Catalysed by carbamoyl-phosphate synthase / aspartate carbamoyltransferase / dihydroorotase: CAD.
(4) (S)-Dihydroorotate => Orotate. (S)-Dihydroorotate + Quinone <=> Orotate + Hydroquinone (R01868, EC 1.3.5.2). Catalysed by dihydroorotate dehydrogenase: DHODH (135453010).
(5) Orotate + 5-Phospho-alpha-D-ribose 1-diphosphate => Orotidine 5'-phosphate. Orotidine 5'-phosphate + Diphosphate <=> Orotate + 5-Phospho-alpha-D-ribose 1-diphosphate (R01870, EC 2.4.2.10). Catalysed by uridine monophosphate synthetase: UMPS (135450509).
(6) Orotidine 5'-phosphate => UMP. Orotidine 5'-phosphate <=> UMP + CO2 (R00965, EC 4.1.1.23). Catalysed by uridine monophosphate synthetase: UMPS.

Heme biosynthesis, bacteria, glutamyl-tRNA => coproporphyrin III => heme (module M00926, partly present)
(1) L-Glutamyl-tRNA(Glu) => (S)-4-Amino-5-oxopentanoate. Reaction R04109.
(2) (S)-4-Amino-5-oxopentanoate => 5-Aminolevulinate. Reaction R02272.
(3) 5-Aminolevulinate => Porphobilinogen. Reaction R00036 (ALAD), as in step 2 of module M00868.
(4) Porphobilinogen => Hydroxymethylbilane. Reaction R00084 (HMBS), as in step 3 of module M00868.
(5) Hydroxymethylbilane => Uroporphyrinogen III. Reaction R03165 (UROS), as in step 4 of module M00868.
(6) Uroporphyrinogen III => Coproporphyrinogen III. Reaction R03197 (UROD), as in step 5 of module M00868.
(7) Coproporphyrinogen III => Coproporphyrin III. Coproporphyrinogen III + 3 Oxygen <=> Coproporphyrin III + 3 Hydrogen peroxide (R04178, EC 1.3.3.15). Catalysed by protoporphyrinogen/coproporphyrinogen III oxidase: PPOX.
(8) Coproporphyrin III => Fe-coproporphyrin III. Fe-coproporphyrin III + 2 H+ <=> Coproporphyrin III + Fe2+ (R11329, EC 4.99.1.9). Catalysed by protoporphyrin/coproporphyrin ferrochelatase: FECH.
(9) Fe-coproporphyrin III => Heme. Reaction R11522.

NAD biosynthesis, aspartate => quinolinate => NAD (module M00115, partly present)
(1) L-Aspartate => Iminoaspartate. L-Aspartate + NAD+ <=> Iminoaspartate + NADH + H+ (R07410, EC 1.4.1.21). Catalysed by aspartate dehydrogenase: ASPDH (135460496). Alternatively: L-Aspartate + NADP+ <=> Iminoaspartate + NADPH + H+ (R07407, EC 1.4.1.21). Catalysed by aspartate dehydrogenase: ASPDH.
(2) Iminoaspartate => Quinolinate. Reaction R04292.
(3) Quinolinate => Nicotinate D-ribonucleotide. Reaction R03348.
(4) Nicotinate D-ribonucleotide => Deamino-NAD+. Reaction R03005 (NMNAT2, NMNAT3, NMNAT1), as in step 8 of module M00912.
(5) Deamino-NAD+ => NAD+. Reaction R00257 (NADSYN1), as in step 9 of module M00912.

Lipoic acid biosynthesis, plants and bacteria, octanoyl-ACP => dihydrolipoyl-E2/H (module M00881, partly present)
(1) Octanoyl-[acp] => [Lipoyl-carrier protein E2]-N6-octanoyl-L-lysine. Octanoyl-[acp] + Lipoyl-carrier protein E2 <=> [Lipoyl-carrier protein E2]-N6-octanoyl-L-lysine + Acyl-carrier protein (R12427, EC 2.3.1.181). Catalysed by lipoyltransferase 1: LIPT1.
(2) [Lipoyl-carrier protein E2]-N6-octanoyl-L-lysine => Enzyme N6-(dihydrolipoyl)lysine. [Lipoyl-carrier protein E2]-N6-octanoyl-L-lysine + [Fe-S] cluster scaffold protein carrying a [4Fe-4S]2+ cluster + 2 S-Adenosyl-L-methionine + 2 Reduced [2Fe-2S] ferredoxin + 8 H+ <=> Enzyme N6-(dihydrolipoyl)lysine + [Fe-S] cluster scaffold protein + 2 Hydrogen sulfide + 4 Fe2+ + 2 L-Methionine + 2 5'-Deoxyadenosine + 2 Oxidized [2Fe-2S] ferredoxin (R12423, EC 2.8.1.8). Catalysed by lipoyl synthase: LIAS.
(3) From the substrate of step 1: Octanoyl-[acp] => [Glycine cleavage system H]-N6-octanoyl-L-lysine. Reaction R12428 (LIPT2), as in step 1 of module M00883.
(4) [Glycine cleavage system H]-N6-octanoyl-L-lysine => Dihydrolipoylprotein. Reaction R12424 (LIAS), as in step 2 of module M00883.

Further reactions
* L-Glutamate => L-Glutamyl-tRNA(Glu). tRNA(Glu) + L-Glutamate + ATP <=> L-Glutamyl-tRNA(Glu) + Diphosphate + AMP (R05578, EC 6.1.1.17). Catalysed by glutamyl-tRNA synthetase: EARS2 (135454385); bifunctional glutamyl/prolyl-tRNA synthetase: EPRS1 (135445927).
* Malonyl-[acp] methyl ester => 3-Ketoglutaryl-[acp] methyl ester. Malonyl-[acp] methyl ester + Malonyl-[acyl-carrier protein] <=> 3-Ketoglutaryl-[acp] methyl ester + CO2 + Acyl-carrier protein (R10115, EC 2.3.1.179). Catalysed by 3-oxoacyl-[acyl-carrier-protein] synthase II: OXSM (135443873).
* Glutaryl-[acp] methyl ester => 3-Ketopimeloyl-[acp] methyl ester. Glutaryl-[acp] methyl ester + Malonyl-[acyl-carrier protein] <=> 3-Ketopimeloyl-[acp] methyl ester + CO2 + Acyl-carrier protein (R10119, EC 2.3.1.179). Catalysed by 3-oxoacyl-[acyl-carrier-protein] synthase II: OXSM.
* Riboflavin => FMN. ATP + Riboflavin <=> ADP + FMN (R00549, EC 2.7.1.26). Catalysed by riboflavin kinase: RFK (135459678).
* FMN => FAD. ATP + FMN <=> Diphosphate + FAD (R00161, EC 2.7.7.2). Catalysed by FAD synthetase: FLAD1 (135457932).
* 5-Methoxy-2-methyl-3-(all-trans-polyprenyl)benzene-1,4-diol => 3-Demethylubiquinol. 5-Methoxy-2-methyl-3-(all-trans-polyprenyl)benzene-1,4-diol + Reduced acceptor + Oxygen <=> 3-Demethylubiquinol + Acceptor + H2O (R12067, EC 1.14.99.60). Catalysed by 3-demethoxyubiquinol 3-hydroxylase: COQ7.
* Cob(II)yrinate a,c diamide => Adenosyl cobyrinate a,c diamide. 2 ATP + 2 Cob(II)yrinate a,c diamide + [Reduced NADPH---hemoprotein reductase] <=> 2 Triphosphate + 2 Adenosyl cobyrinate a,c diamide + [Oxidized NADPH---hemoprotein reductase] (R12184, EC 2.5.1.17). Catalysed by cob(I)alamin adenosyltransferase: MMAB (135454713).
* D-Fructose 6-phosphate => D-Mannose 6-phosphate. D-Mannose 6-phosphate <=> D-Fructose 6-phosphate (R00772, EC 5.3.1.8). Catalysed by mannose-6-phosphate isomerase: MPI (135452102).
* D-Mannose 6-phosphate <=> D-Mannose 1-phosphate (R01818, EC 5.4.2.8). Catalysed by phosphomannomutase: PMM1 (135442475), PMM2 (135454315).
* D-Mannose 1-phosphate => GDP-mannose. GTP + D-Mannose 1-phosphate <=> Diphosphate + GDP-mannose (R00885, EC 2.7.7.13). Catalysed by mannose-1-phosphate guanylyltransferase: GMPPA (135450532), GMPPB (135453062).
* Dihydropteroate => Dihydrofolate. ATP + Dihydropteroate + L-Glutamate <=> ADP + Orthophosphate + Dihydrofolate (R02237, EC 6.3.2.17). Catalysed by folylpolyglutamate synthase: FPGS (135455015).
* Dihydrofolate <=> Tetrahydrofolate. Tetrahydrofolate + NAD+ <=> Dihydrofolate + NADH + H+ (R00936, EC 1.5.1.3). Catalysed by dihydrofolate reductase: DHFR (135459532).
* Dihydrofolate <=> Tetrahydrofolate. Tetrahydrofolate + NADP+ <=> Dihydrofolate + NADPH + H+ (R00939, EC 1.5.1.3). Catalysed by dihydrofolate reductase: DHFR.
* 2-Oxo-3-hydroxy-4-phosphobutanoate <=> O-Phospho-4-hydroxy-L-threonine. O-Phospho-4-hydroxy-L-threonine + 2-Oxoglutarate <=> 2-Oxo-3-hydroxy-4-phosphobutanoate + L-Glutamate (R05085, EC 2.6.1.52). Catalysed by phosphoserine aminotransferase: PSAT1 (135459522).
* Pyridoxine phosphate => Pyridoxal phosphate. Pyridoxine phosphate + Oxygen <=> Hydrogen peroxide + Pyridoxal phosphate (R00278, EC 1.4.3.5). Catalysed by pyridoxamine 5'-phosphate oxidase: PNPO (135458390).
* Thiamine => Thiamin diphosphate. ATP + Thiamine <=> AMP + Thiamin diphosphate (R00619, EC 2.7.6.2). Catalysed by thiamine pyrophosphokinase: TPK1 (135443991).
* L-Valine <=> 3-Methyl-2-oxobutanoic acid. L-Valine + 2-Oxoglutarate <=> 3-Methyl-2-oxobutanoic acid + L-Glutamate (R01214, EC 2.6.1.42). Catalysed by branched-chain amino acid aminotransferase: BCAT1 (135458980), BCAT2 (135460834).
* 3-Aminopropanal => beta-Alanine. 3-Aminopropanal + NAD+ + H2O <=> beta-Alanine + NADH + H+ (R00904, EC 1.2.1.3). Catalysed by aldehyde dehydrogenase (NAD+): ALDH2 (135454513), 135456003, 135456006, ALDH16A1 (135460819).
* Phylloquinol => Vitamin K1 epoxide. Gla protein + Vitamin K1 epoxide + H2O <=> Gla protein precursor + Phylloquinol + CO2 + Oxygen (R05144, EC 4.1.1.90). Catalysed by vitamin K-dependent gamma-carboxylase: GGCX (135456860).
* Vitamin K1 epoxide => Phylloquinone. Phylloquinone + Oxidized dithiothreitol + H2O <=> Vitamin K1 epoxide + Dithiothreitol (R03511, EC 1.17.4.4). Catalysed by vitamin-K-epoxide reductase (warfarin-sensitive): VKORC1L1 (135455658), 135460768.
* Heme => Heme O. Heme + H2O + trans,trans-Farnesyl diphosphate <=> Heme O + Diphosphate (R07411, EC 2.5.1.141). Catalysed by heme o synthase: 135455463.
* Heme O => Heme A. Heme O + H2O + 2 Acceptor <=> Heme A + 2 Reduced acceptor (R07412, EC 1.17.99.9). Catalysed by heme a synthase: COX15 (135449383).
* GTP => 7,8-Dihydroneopterin 3'-triphosphate. GTP + H2O <=> 7,8-Dihydroneopterin 3'-triphosphate + Formate (R00424, EC 3.5.4.16). Catalysed by GTP cyclohydrolase IA: GCH1 (135449189).
* 7,8-Dihydroneopterin 3'-triphosphate => 6-Pyruvoyltetrahydropterin. 7,8-Dihydroneopterin 3'-triphosphate <=> 6-Pyruvoyltetrahydropterin + Triphosphate (R04286, EC 4.2.3.12). Catalysed by 6-pyruvoyltetrahydropterin/6-carboxytetrahydropterin synthase: PTS (135457518).
* 6-Pyruvoyltetrahydropterin => Tetrahydrobiopterin. Tetrahydrobiopterin + 2 NADP+ <=> 6-Pyruvoyltetrahydropterin + 2 NADPH + 2 H+ (R08208, EC 1.1.1.153). Catalysed by sepiapterin reductase: SPR (135447204).
* Menaquinol => 2,3-Epoxymenaquinone. 2,3-Epoxymenaquinone + Gla protein + H2O <=> Menaquinol + Gla protein precursor + CO2 + Oxygen (R09991, EC 4.1.1.90). Catalysed by vitamin K-dependent gamma-carboxylase: GGCX.
* 2,3-Epoxymenaquinone => Menaquinone. 2,3-Epoxymenaquinone + Dithiothreitol <=> Menaquinone + Oxidized dithiothreitol + H2O (R09992, EC 1.17.4.4). Catalysed by vitamin-K-epoxide reductase (warfarin-sensitive): VKORC1L1, 135460768.
* NAD+ => NADP+. ATP + NAD+ <=> ADP + NADP+ (R00104, EC 2.7.1.23). Catalysed by NAD+ kinase: NADK (135456703), NADK2 (135459457).
* Dihydrofolate <=> Folate. Dihydrofolate + NAD+ <=> Folate + NADH + H+ (R02235, EC 1.5.1.3). Catalysed by dihydrofolate reductase: DHFR.
* Folate => Tetrahydrofolate. Tetrahydrofolate + 2 NAD+ <=> Folate + 2 NADH + 2 H+ (R00937, EC 1.5.1.3). Catalysed by dihydrofolate reductase: DHFR.
* Tetrahydrofolate <=> THF-L-glutamate. ATP + Tetrahydrofolate + L-Glutamate <=> ADP + Orthophosphate + THF-L-glutamate (R00942, EC 6.3.2.17). Catalysed by folylpolyglutamate synthase: FPGS.
* Folate => Tetrahydrofolate. Tetrahydrofolate + 2 NADP+ <=> Folate + 2 NADPH + 2 H+ (R00940, EC 1.5.1.3). Catalysed by dihydrofolate reductase: DHFR.
* Dihydrofolate <=> Folate. Dihydrofolate + NADP+ <=> Folate + NADPH + H+ (R02236, EC 1.5.1.3). Catalysed by dihydrofolate reductase: DHFR.
* Enzyme N6-(dihydrolipoyl)lysine <=> Enzyme N6-(lipoyl)lysine. Enzyme N6-(dihydrolipoyl)lysine + NAD+ <=> Enzyme N6-(lipoyl)lysine + NADH + H+ (R07618, EC 1.8.1.4). Catalysed by dihydrolipoyl dehydrogenase: DLD (135442714).
* beta-Carotene => Retinal. beta-Carotene + Oxygen <=> 2 Retinal (R00032, EC 1.13.11.63). Catalysed by beta-carotene 15,15'-dioxygenase: BCO1 (135452851).
* Pyridoxal <=> Pyridoxal phosphate. Pyridoxal phosphate + H2O <=> Pyridoxal + Orthophosphate (R00173, EC 3.1.3.74). Catalysed by pyridoxal phosphatase: PDXP (135442544); pyridoxal phosphate phosphatase PHOSPHO2: PHOSPHO2 (135450400).
* Pyridoxal <=> Pyridoxal phosphate. ATP + Pyridoxal <=> ADP + Pyridoxal phosphate (R00174, EC 2.7.1.35). Catalysed by pyridoxine kinase: PDXK (135444437).
* L-Methionine => S-Adenosyl-L-methionine. Orthophosphate + Diphosphate + S-Adenosyl-L-methionine <=> ATP + L-Methionine + H2O (R00177, EC 2.5.1.6). Catalysed by S-adenosylmethionine synthetase: MAT1A (135449478), MAT2B (135453798), MAT2A (135456861).
* Nicotinate => Nicotinate D-ribonucleotide. Nicotinate D-ribonucleotide + Diphosphate + ADP + Orthophosphate <=> Nicotinate + 5-Phospho-alpha-D-ribose 1-diphosphate + ATP + H2O + H+ (R01724, EC 6.3.4.21). Catalysed by nicotinate phosphoribosyltransferase: NAPRT (135444709).
* Cob(I)alamin => Cobamide coenzyme. ATP + Cob(I)alamin <=> Triphosphate + Cobamide coenzyme (R01492, EC 2.5.1.17). Catalysed by cob(I)alamin adenosyltransferase: MMAB.
* Pyridoxine <=> Pyridoxine phosphate. ATP + Pyridoxine <=> ADP + Pyridoxine phosphate (R01909, EC 2.7.1.35). Catalysed by pyridoxine kinase: PDXK.
* Pyridoxine <=> Pyridoxine phosphate. Pyridoxine + Orthophosphate <=> Pyridoxine phosphate + H2O (R01911, EC 3.1.3.74). Catalysed by pyridoxal phosphatase: PDXP; pyridoxal phosphate phosphatase PHOSPHO2: PHOSPHO2.
* Retinol <=> Retinal. Retinol + NAD+ <=> Retinal + NADH + H+ (R02124, EC 1.1.1.105). Catalysed by all-trans-retinol dehydrogenase (NAD+): 135443307, SDR16C5 (135444446).
* 3-(4-Hydroxyphenyl)pyruvate => Homogentisate. 3-(4-Hydroxyphenyl)pyruvate + Oxygen <=> Homogentisate + CO2 (R02521, EC 1.13.11.27). Catalysed by 4-hydroxyphenylpyruvate dioxygenase: HPD (135454587).
* L-Cysteine => [Enzyme]-S-sulfanylcysteine. [Enzyme]-cysteine + L-Cysteine <=> [Enzyme]-S-sulfanylcysteine + L-Alanine (R07460, EC 2.8.1.7). Catalysed by cysteine desulfurase: NFS1 (135456136).
* Retinol <=> Retinal. Retinol + NADP+ <=> Retinal + NADPH + H+ (R08379, EC 1.1.1.300). Catalysed by short-chain dehydrogenase/reductase 3: DHRS3 (135456560); retinol dehydrogenase 12: 135448065.
* 7,8-Dihydrobiopterin => Tetrahydrobiopterin. Tetrahydrobiopterin + NADP+ <=> 7,8-Dihydrobiopterin + NADPH + H+ (R11765, EC 1.5.1.3). Catalysed by dihydrofolate reductase: DHFR.
* THF-polyglutamate <=> THF-polyglutamate. ATP + THF-polyglutamate(n) + L-Glutamate <=> ADP + Orthophosphate + THF-polyglutamate(n+1) (R04241, EC 6.3.2.17). Catalysed by folylpolyglutamate synthase: FPGS.
* THF-polyglutamate => Tetrahydrofolate. THF-polyglutamate + (n-1) H2O <=> Tetrahydrofolate + (n-1) L-Glutamate (R04242, EC 3.4.19.9). Catalysed by gamma-glutamyl hydrolase: GGH (135444462).

Modules complete in this genome
* Ubiquinone biosynthesis, eukaryotes, 4-hydroxybenzoate + polyprenyl-PP => ubiquinone (M00128)
* Ascorbate biosynthesis, animals, glucose-1P => ascorbate (M00129)
* Adenine ribonucleotide biosynthesis, IMP => ADP,ATP (M00049)
* Pyrimidine ribonucleotide biosynthesis, UMP => UDP/UTP,CDP/CTP (M00052)
* C1-unit interconversion, eukaryotes (M00141)
* Glutathione biosynthesis, glutamate => glutathione (M00118)
* Coenzyme A biosynthesis, pantothenate => CoA (M00120)
* Heme biosynthesis, animals and fungi, glycine => heme (M00868)
* Tetrahydrobiopterin biosynthesis, GTP => BH4 (M00842)
* Lipoic acid biosynthesis, eukaryotes, octanoyl-ACP => dihydrolipoyl-H (M00882)
* Lipoic acid biosynthesis, animals and bacteria, octanoyl-ACP => dihydrolipoyl-H => dihydrolipoyl-E2 (M00883)
* Molybdenum cofactor biosynthesis, GTP => molybdenum cofactor (M00880)
